851.301 (emmamglass/PATHGENN): Exchange and demand reactions
Organism: Fusobacterium nucleatum
46 reactions.

Boundary reactions, cytosol, leaves the system: Biomass.

Boundary reactions, cytosol, both ways: Orotate; Citrate; Sulfate; Tetrathionate; 1,2-dioctadecanoyl-sn-glycerol 3-phosphate; UroporphyrinogenIII; N2.

Boundary reactions, extracellular, both ways: Pyridoxol; H2O; Mg; PAN; Nicotinamide; Na+; Co2+; L-Methionine; L-Valine; Ca2+; L-Lysine; L-Histidine; L-Glutamate; L-Tyrosine; Cl-; L-Leucine; Phosphate; L-Tryptophan; L-Proline; K+; L-Arginine; L-Isoleucine; Riboflavin; BIOT; L-Threonine; Folate; Fe2+; Mn2+; L-Alanine; L-Asparagine; L-Aspartate; L-Cysteine; L-Glutamine; Glycine; L-Phenylalanine; L-Serine; D-Glucose; HYXN.